Tyrosine, Tryptophan, and Phenylalanine Metabolism in an organism or community that the file does not name
Subsystem of E. coli iJR904 (bioasp/meneco-pp), a genome-scale metabolic model of an organism or community that the file does not name. It holds 16 reactions.
The model file names no subsystems; reactions are grouped by the subsystem or pathway that their identifiers have in BiGG, VMH, KEGG or MetaCyc, so a group may be only a fragment of its pathway.

- D-Erythrose 4-phosphate + H2O + Phosphoenolpyruvate => Phosphate + 2-Dehydro-3-deoxy-D-arabino-heptonate 7-phosphate in the cytosol. 3-deoxy-D-arabino-heptulosonate 7-phosphate synthetase (EC 2.5.1.54), no gene assigned.
- 2-Dehydro-3-deoxy-D-arabino-heptonate 7-phosphate => Phosphate + 3-Dehydroquinate in the cytosol. 3-dehydroquinate synthase (EC 4.2.3.4), no gene assigned.
- N-(5-Phospho-D-ribosyl)anthranilate => 1-(2-Carboxyphenylamino)-1-deoxy-D-ribulose 5-phosphate in the cytosol. Phosphoribosylanthranilate isomerase (irreversible) (EC 5.3.1.24), no gene assigned.
- 1-(2-Carboxyphenylamino)-1-deoxy-D-ribulose 5-phosphate + H+ => CO2 + C'-(3-Indolyl)-glycerol 3-phosphate + H2O in the cytosol. Indole-3-glycerol-phosphate synthase (EC 4.1.1.48), no gene assigned.
- C'-(3-Indolyl)-glycerol 3-phosphate + ser-L => trp-L + H2O + Glyceraldehyde 3-phosphate in the cytosol. Tryptophan synthase (indoleglycerol phosphate) (EC 4.2.1.20), no gene assigned.
- H2O + trp-L <=> Pyruvate + Indole + Ammonium in the cytosol. Tryptophanase (L-tryptophan) (EC 4.1.99.1), no gene assigned.
- C'-(3-Indolyl)-glycerol 3-phosphate => Indole + Glyceraldehyde 3-phosphate in the cytosol. Tryptophan synthase (indoleglycerol phosphate) (EC 4.1.2.8, 4.2.1.20), no gene assigned.
- 3-Dehydroshikimate + H+ + Nicotinamide adenine dinucleotide phosphate - reduced <=> Shikimate + Nicotinamide adenine dinucleotide phosphate in the cytosol. Shikimate dehydrogenase (EC 1.1.1.25, 1.1.1.282), no gene assigned.
- ATP C10H12N5O13P3 + Shikimate => ADP C10H12N5O10P2 + H+ + Shikimate 5-phosphate in the cytosol. Shikimate kinase (EC 2.7.1.71), no gene assigned.
- Phosphoenolpyruvate + Shikimate 5-phosphate <=> Phosphate + 5-O-(1-Carboxyvinyl)-3-phosphoshikimate in the cytosol. 3-phosphoshikimate 1-carboxyvinyltransferase (EC 2.5.1.19), no gene assigned.
- 5-O-(1-Carboxyvinyl)-3-phosphoshikimate => Phosphate + Chorismate in the cytosol. Chorismate synthase (EC 4.2.3.5), no gene assigned.
- Chorismate + gln-L => Pyruvate + H+ + glu-L + Anthranilate in the cytosol. Anthranilate synthase (EC 4.1.3.27), no gene assigned.
- 2-Oxoglutarate + tyr-L <=> glu-L + 3-(4-Hydroxyphenyl)pyruvate in the cytosol. Tyrosine transaminase (EC 2.6.1.1, 2.6.1.5, 2.6.1.57), no gene assigned.
- Chorismate => Prephenate in the cytosol. Chorismate mutase (EC 5.4.99.5), no gene assigned.
- Nicotinamide adenine dinucleotide + Prephenate => CO2 + Nicotinamide adenine dinucleotide - reduced + 3-(4-Hydroxyphenyl)pyruvate in the cytosol. Prephenate dehydrogenase (EC 1.3.1.12), no gene assigned.
- H+ + Prephenate => CO2 + Phenylpyruvate + H2O in the cytosol. Prephenate dehydratase (EC 4.2.1.51, 4.2.1.91), no gene assigned.